One subsystem of AGORA2 Bacillus cereus m1550, a genome-scale metabolic model of Bacillus cereus m1550, version 2.01: 12 reactions and 24 genes.

1. L-arabinitol:NADP oxidoreductase, EC 1.1.1.21
   L-arabinitol + NADP+ <=> L-arabinose + H+ + NADPH  (cytosol)
   Genes: BCERE0011_RS19090 or BCERE0011_RS00940 or BCERE0011_RS24460

2. L-arabinose isomerase, EC 5.3.1.4
   L-arabinose <=> L-Ribulose  (cytosol)
   Genes: BCERE0011_RS14535 or BCERE0011_RS15580

3. 2-dehydro-3-deoxygluconokinase, EC 2.7.1.178, 2.7.1.45
   2-Dehydro-3-deoxy-D-gluconate + ATP => 2-Dehydro-3-deoxy-D-gluconate 6-phosphate + ADP + H+  (cytosol)
   Genes: BCERE0011_RS03475

4. D ribose aldose ketose isomerase
   D-ribose <=> D-ribulose  (cytosol)
   Genes: BCERE0011_RS05815

5. GDP-L-galactose phosphorylase
   phosphate + GDP-L-galactose <=> D-galactopyranose 1-phosphate + GDP + H+  (cytosol)
   Genes: WP_000532343.1

6. L-Galactono-1,4-lactone:oxygen 3-oxidoreductase
   L-Galactono-1,4-lactone + O2 <=> L-ascorbate + Hydrogen peroxide + H+  (cytosol)
   Genes: WP_001228103.1 or WP_000860349.1

7. D-Galactono-1,4-lactone hydroxyacylhydrolase
   gamma-D-Galactonolactone + H2O <=> D-Galactonate + H+  (cytosol)
   Genes: WP_001254073.1

8. ATP:D-galacturonate 1-phosphotransferase
   ATP + D-Galacturonate <=> ADP + D-Galacturonate 1-phosphate  (cytosol)
   Genes: BCERE0011_RS14140 or BCERE0011_RS14420 or WP_000106108.1 or WP_000537078.1 or WP_001080558.1

9. L-ribulose-5-phosphate 3-epimerase, EC 5.1.3.22, 5.-.-.-
   L-Ribulose 5-phosphate <=> L-Xylulose 5-phosphate  (cytosol)
   Genes: 526969.3.3618_38.peg

10. UDP galactose:undecaprenyl-phosphate galactose phosphotransferase
   Undecaprenyl phosphate + UDP-D-galactose(2-) <=> alpha-D-Galactosyl-diphosphoundecaprenol + UMP  (cytosol)
   Genes: BCERE0011_RS25335 or BCERE0011_RS07535

11. UDPglucoseNAD+ oxidoreductase, EC 1.1.1.22
   H2O + 2 NAD+ + UDPglucose <=> 3 H+ + 2 NADH + UDP-D-glucuronate  (cytosol)
   Genes: BCERE0011_RS02210 or BCERE0011_RS24965 or WP_000704933.1

12. xylose isomerase, EC 5.3.1.5
   aldehydo-D-xylose <=> D-xylulose  (cytosol)
   Genes: WP_000103654.1 or BCERE0011_RS23615

Genes: BCERE0011_RS19090, BCERE0011_RS00940, BCERE0011_RS24460, BCERE0011_RS14535, BCERE0011_RS15580, BCERE0011_RS03475, BCERE0011_RS05815, WP_000532343.1, WP_001228103.1, WP_000860349.1, WP_001254073.1, BCERE0011_RS14140, BCERE0011_RS14420, WP_000106108.1, WP_000537078.1, WP_001080558.1, 526969.3.3618_38.peg, BCERE0011_RS25335, BCERE0011_RS07535, BCERE0011_RS02210, BCERE0011_RS24965, WP_000704933.1, WP_000103654.1, BCERE0011_RS23615

Subsystem: Pentose and glucuronate interconversions